Glycerophospholipid metabolism in Escherichia coli 2756500 (part 1 of 2)
Subsystem of AGORA2 Escherichia coli 2756500, a genome-scale metabolic model of Escherichia coli 2756500, version 2.01. It holds 204 reactions and 75 genes.

reaction | equation | compartment | EC | gene rule | PMID
2-Acyl-1-(1-alkenyl)-sn-glycero-3-phosphate hydrolase | 2-Acyl-1-(1-Alkenyl)-Sn-Glycero-3-Phosphate + H2O ⇌ 1-Alkenyl-2-acylglycerol + 2 H+ + phosphate | cytosol | - | WP_001388000.1 | -
CDPcholine:1-alkenyl-2-acylglycerol cholinephosphotransferase | 1-Alkenyl-2-acylglycerol + CDPcholine ⇌ Choline plasmalogen + CMP + H+ | cytosol | - | WP_001297350.1 | -
Acetyl-CoA:1-alkyl-sn-glycero-3-phosphate 2-O-acetyltransferase | 1-alkyl-sn-glycerol 3-phosphate(1-) + Acetyl-CoA + H+ ⇌ 2-Acetyl-1-alkyl-sn-glycero-3-phosphate + CoA | cytosol | - | WP_000989417.1 or EC2756500_RS10590 | -
14-methyl-hexa-decanoyl-ACP[acyl-carrier-protein] transferase | 14-methyl-hexa-decanoyl-ACP + CoA ⇌ acyl carrier protein + fa12coa,Anteiso-C17:0 CoA Anteisoheptadecanoyl-CoA | cytosol | 2.3.1.180 | EC2756500_RS07080 or WP_001387724.1 | -
2-methylbutanoyl-CoA[acyl-carrier-protein] transferase | 2-methylbutanoyl-CoA(4-) + acyl carrier protein ⇌ 2-methylbutanoyl-ACP,2-methylbutyryl-ACP + CoA | cytosol | 2.3.1.180 | EC2756500_RS07080 or WP_001387724.1 | -
12-methyl-tetra-decanoyl-ACP[acyl-carrier-protein] transferase | 12-methyl-tetra-decanoyl-ACP + CoA ⇌ acyl carrier protein + fa4coa,Anteiso-C15:0 CoA Anteisopentadecanoyl-CoA | cytosol | 2.3.1.180 | EC2756500_RS07080 or WP_001387724.1 | -
2-methylpropionyl-CoA[acyl-carrier-protein] transferase | acyl carrier protein + isobutyryl-CoA(4-) ⇌ 2-methylpropionyl-ACP,isobutyryl-ACP + CoA | cytosol | 2.3.1.180 | EC2756500_RS07080 or WP_001387724.1 | -
14-methyl-pentadecanoyl-ACP[acyl-carrier-protein] transferase | 14-methyl-pentadecanoyl-ACP + CoA ⇌ acyl carrier protein + fa6coa,Iso-C16:0 CoA Isohexadecanoyl-CoA | cytosol | 2.3.1.180 | WP_001387724.1 or EC2756500_RS07080 | -
15-methyl-hexa-decanoyl-ACP[acyl-carrier-protein] transferase | 15-methyl-hexa-decanoyl-ACP + CoA ⇌ acyl carrier protein + fa11coa, Iso-C17:0 CoA Isoheptadecanoyl-CoA | cytosol | 2.3.1.180 | EC2756500_RS07080 or WP_001387724.1 | -
13-methyl-tetra-decanoyl-ACP[acyl-carrier-protein] transferase | 13-methyl-tetra-decanoyl-ACP + CoA ⇌ acyl carrier protein + fa3coa,Iso-C15:0 CoA Isopentadecanoyl-CoA | cytosol | 2.3.1.180 | WP_001387724.1 or EC2756500_RS07080 | -
12-methyl-tridecanoyl-ACP[acyl-carrier-protein] transferase | 12-methyl-tridecanoyl-ACP + CoA ⇌ acyl carrier protein + fa1coa,Iso-C14:0 CoA Isotetradecanoyl-CoA | cytosol | 2.3.1.180 | WP_001387724.1 or EC2756500_RS07080 | -
3-methylbutanoyl-CoA[acyl-carrier-protein] transferase | acyl carrier protein + Isovaleryl-CoA ⇌ 3-methylbutanoyl-ACP,isovaleryl-ACP + CoA | cytosol | 2.3.1.180 | WP_001387724.1 or EC2756500_RS07080 | -
hexadecanoyl-ACP[acyl-carrier-protein] transferase | CoA + Palmitoyl-ACP (n-C16:0ACP) ⇌ acyl carrier protein + Palmitoyl-CoA (n-C16:0CoA) | cytosol | 2.3.1.180 | EC2756500_RS07080 or WP_001387724.1 | -
stearyl-ACP[acyl-carrier-protein] transferase | CoA + Octadecanoyl-ACP (n-C18:0ACP) ⇌ acyl carrier protein + Stearoyl-CoA (n-C18:0CoA) | cytosol | 2.3.1.180 | EC2756500_RS07080 or WP_001387724.1 | -
tetradecanoyl-ACP[acyl-carrier-protein] transferase | CoA + Myristoyl-ACP (n-C14:0ACP) ⇌ acyl carrier protein + Tetradecanoyl-CoA (n-C14:0CoA) | cytosol | 2.3.1.180 | EC2756500_RS07080 or WP_001387724.1 | -
myristoyl-1-acylglycerol-3-phosphate O-acyltransferase | 1-tetradecanoyl-sn-glycerol 3-phosphate + Tetradecanoyl-CoA (n-C14:0CoA) → CoA + 1,2-ditetradecanoyl-sn-glycerol 3-phosphate | cytosol | 2.3.1.51 | WP_032196090.1 or EC2756500_RS18910 or WP_000965712.1 | -
CDP-diacylglycerol synthetase (n-C14:0) | CTP + H+ + 1,2-ditetradecanoyl-sn-glycerol 3-phosphate → CDP-1,2-ditetradecanoylglycerol + Diphosphate | cytosol | 2.7.7.41 | EC2756500_RS02290 or EC2756500_RS08970 or WP_000922446.1 | -
CDP-Diacylglycerol pyrophostatase (n-C14:0) | CDP-1,2-ditetradecanoylglycerol + H2O → CMP + 2 H+ + 1,2-ditetradecanoyl-sn-glycerol 3-phosphate | cytosol | 3.6.1.26 | EC2756500_RS23775 | -
Phosphatidylglycerol synthase (n-C14:0) | CDP-1,2-ditetradecanoylglycerol + Glycerol 3-phosphate → CMP + H+ + Phosphatidylglycerophosphate (ditetradecanoyl, n-C14:0) | cytosol | 2.7.8.5 | EC2756500_RS11805 or EC2756500_RS08965 or WP_001160187.1 | -
phosphatidylglycerol phosphate phosphatase (n-C14:0) | H2O + Phosphatidylglycerophosphate (ditetradecanoyl, n-C14:0) → Phosphatidylglycerol (ditetradecanoyl, n-C14:0) + phosphate | cytosol | 3.1.3.27 | (WP_000154044.1 or EC2756500_RS03540) or (WP_001482714.1 or EC2756500_RS08170) | -
myristoyl-cardiolipin synthase | 2 Phosphatidylglycerol (ditetradecanoyl, n-C14:0) ⇌ cardiolipin (tetratetradecanoyl, n-C14:0) + Glycerol | cytosol | 2.7.8.- | EC2756500_RS08005 or EC2756500_RS05410 | -
palmitoyl-cardiolipin synthase | 2 Phosphatidylglycerol (dihexadecanoyl, n-C16:0) ⇌ cardiolipin (tetrahexadecanoyl, n-C16:0) + Glycerol | cytosol | 2.7.8.- | EC2756500_RS08005 or EC2756500_RS05410 | -
stearoyl-cardiolipin synthase | 2 Phosphatidylglycerol (dioctadecanoyl, n-C18:0) ⇌ cardiolipin (tetraoctadecanoyl, n-C18:0) + Glycerol | cytosol | 2.7.8.- | EC2756500_RS05410 or EC2756500_RS08005 | -
anteisopentadecanoyl-cardiolipin synthase | 2 Phosphatidylglycerol (12-methyl-tetradecanoyl, anteiso-C15) ⇌ cardiolipin (12-methyl-tetradecanoyl, anteiso-C15) + Glycerol | cytosol | 2.7.8.- | EC2756500_RS08005 or EC2756500_RS05410 | -
anteisoheptadecanoyl-cardiolipin synthase | 2 Phosphatidylglycerol (14-methyl-hexadecanoyl, anteiso-C17) ⇌ cardiolipin (14-methyl-hexadecanoyl, anteiso-C17) + Glycerol | cytosol | 2.7.8.- | EC2756500_RS08005 or EC2756500_RS05410 | -
isotetradecanoyl-cardiolipin synthase | 2 Phosphatidylglycerol (12-methyltridecanoyl, iso-C14) ⇌ cardiolipin (12-methyl-tridecanoyl, iso-C14) + Glycerol | cytosol | 2.7.8.- | EC2756500_RS08005 or EC2756500_RS05410 | -
isopentadecanoyl-cardiolipin synthase | 2 Phosphatidylglycerol (13-methyltetradecanoyl, iso-C15) ⇌ cardiolipin (13-methyl-tetradecanoyl, iso-C15) + Glycerol | cytosol | 2.7.8.- | EC2756500_RS08005 or EC2756500_RS05410 | -
isohexadecanoyl-cardiolipin synthase | 2 Phosphatidylglycerol (14-methylpentadecanoyl, iso-C16) ⇌ cardiolipin (14-methyl-pentadecanoyl, iso-C16) + Glycerol | cytosol | 2.7.8.- | EC2756500_RS05410 or EC2756500_RS08005 | -
isoheptadecanoyl-cardiolipin synthase | 2 Phosphatidylglycerol (15-methyl-hexadecanoyl, iso-C17) ⇌ cardiolipin (15-methyl-hexadecanoyl, iso-C17) + Glycerol | cytosol | 2.7.8.- | EC2756500_RS05410 or EC2756500_RS08005 | -
Glycerol dehydrogenase | Glycerol + NAD+ → glycerone + H+ + NADH | cytosol | 1.1.1.6 | (EC2756500_RS04435 or EC2756500_RS23965 or WP_000374008.1) or (WP_000374008.1 or EC2756500_RS04435 or EC2756500_RS23965) | -
Glycerol Kinase | ATP + Glycerol → ADP + Glycerol 3-phosphate + H+ | cytosol | 2.7.1.30 | EC2756500_RS23815 or WP_000136788.1 | -
glycerol-3-phosphate acyltransferase (C12:0) | Dodecanoyl-ACP (n-C12:0ACP) + Glycerol 3-phosphate → 1-acyl-sn-glycerol 3-phosphate(2-) + acyl carrier protein | cytosol | 2.3.1.15 | (EC2756500_RS24415 or WP_001272796.1) or (EC2756500_RS07070 and EC2756500_RS19115) | -
1-tetradecanoyl-sn-glycerol 3-phosphate O-acyltransferase (n-C12:0) | 1-acyl-sn-glycerol 3-phosphate(2-) + Dodecanoyl-ACP (n-C12:0ACP) → acyl carrier protein + 1,2-didodecanoyl-sn-glycerol 3-phosphate | cytosol | 2.3.1.51 | WP_032196090.1 or EC2756500_RS18910 or WP_000965712.1 | -
CDP-diacylglycerol synthetase (n-C12:0) | CTP + H+ + 1,2-didodecanoyl-sn-glycerol 3-phosphate → CDP-1,2-didodecanoylglycerol + Diphosphate | cytosol | 2.7.7.41 | WP_000922446.1 or EC2756500_RS02290 or EC2756500_RS08970 | -
CDP-Diacylglycerol pyrophostatase (n-C12:0) | CDP-1,2-didodecanoylglycerol + H2O → CMP + 2 H+ + 1,2-didodecanoyl-sn-glycerol 3-phosphate | cytosol | 3.6.1.26 | EC2756500_RS23775 | -
Phosphatidylglycerol synthase (n-C12:0) | CDP-1,2-didodecanoylglycerol + Glycerol 3-phosphate → CMP + H+ + Phosphatidylglycerophosphate (didodecanoyl, n-C12:0) | cytosol | 2.7.8.5 | EC2756500_RS11805 or EC2756500_RS08965 or WP_001160187.1 | -
phosphatidylglycerol phosphate phosphatase (n-C14:0) | H2O + Phosphatidylglycerophosphate (didodecanoyl, n-C12:0) → Phosphatidylglycerol (didodecanoyl, n-C12:0) + phosphate | cytosol | 3.1.3.27 | (EC2756500_RS03540 or WP_000154044.1) or (EC2756500_RS08170 or WP_001482714.1) | -
Phosphatidylserine syntase (n-C12:0) | CDP-1,2-didodecanoylglycerol + L-serine → CMP + H+ + phosphatidylserine (didodecanoyl, n-C12:0) | cytosol | 2.7.8.8 | EC2756500_RS15740 | -
Phosphatidylserine decarboxylase (n-C12:0) | H+ + phosphatidylserine (didodecanoyl, n-C12:0) → CO2 + phosphatidylethanolamine (didodecanoyl, n-C12:0) | cytosol | 4.1.1.65 | EC2756500_RS25160 | -
Lysophospholipase L1 (2-acylglycerophosphotidate, n-C12:0) | 1-acyl-sn-glycerol 3-phosphate(2-) + H2O → laurate + Glycerol 3-phosphate + H+ | cytosol | 3.1.1.5 | EC2756500_RS23295 or WP_000487654.1 | -
glycerol-3-phosphate acyltransferase (C14:0) | Glycerol 3-phosphate + Myristoyl-ACP (n-C14:0ACP) → 1-tetradecanoyl-sn-glycerol 3-phosphate + acyl carrier protein | cytosol | 2.3.1.15 | (EC2756500_RS24415 or WP_001272796.1) or (EC2756500_RS19115 and EC2756500_RS07070) | -
1-tetradecanoyl-sn-glycerol 3-phosphate O-acyltransferase (n-C14:0) | 1-tetradecanoyl-sn-glycerol 3-phosphate + Myristoyl-ACP (n-C14:0ACP) → acyl carrier protein + 1,2-ditetradecanoyl-sn-glycerol 3-phosphate | cytosol | 2.3.1.51 | WP_000965712.1 or WP_032196090.1 or EC2756500_RS18910 | -
Lysophospholipase L1 (2-acylglycerophosphotidate, n-C14:0) | 1-tetradecanoyl-sn-glycerol 3-phosphate + H2O → Glycerol 3-phosphate + H+ + tetradecanoate (n-C14:0) | cytosol | 3.1.1.5 | WP_000487654.1 or EC2756500_RS23295 | -
glycerol-3-phosphate acyltransferase (C14:1) | Glycerol 3-phosphate + cis-tetradec-7-enoyl-[acyl-carrier protein] (n-C14:1) → 1-tetradec-7-enoyl-sn-glycerol 3-phosphate + acyl carrier protein | cytosol | 2.3.1.15 | (WP_001272796.1 or EC2756500_RS24415) or (EC2756500_RS19115 and EC2756500_RS07070) | -
1-tetradec-7-enoyl-sn-glycerol 3-phosphate O-acyltransferase (n-C14:1) | 1-tetradec-7-enoyl-sn-glycerol 3-phosphate + cis-tetradec-7-enoyl-[acyl-carrier protein] (n-C14:1) → acyl carrier protein + 1,2-ditetradec-7-enoyl-sn-glycerol 3-phosphate | cytosol | 2.3.1.51 | WP_000965712.1 or EC2756500_RS18910 or WP_032196090.1 | -
CDP-diacylglycerol synthetase (n-C14:1) | CTP + H+ + 1,2-ditetradec-7-enoyl-sn-glycerol 3-phosphate → CDP-1,2-ditetradec-7-enoylglycerol + Diphosphate | cytosol | 2.7.7.41 | EC2756500_RS02290 or EC2756500_RS08970 or WP_000922446.1 | -
CDP-Diacylglycerol pyrophostatase (n-C14:1) | CDP-1,2-ditetradec-7-enoylglycerol + H2O → CMP + 2 H+ + 1,2-ditetradec-7-enoyl-sn-glycerol 3-phosphate | cytosol | 3.6.1.26 | EC2756500_RS23775 | -
Phosphatidylglycerol synthase (n-C14:1) | CDP-1,2-ditetradec-7-enoylglycerol + Glycerol 3-phosphate → CMP + H+ + Phosphatidylglycerophosphate (ditetradec-7-enoyl, n-C14:1) | cytosol | 2.7.8.5 | WP_001160187.1 or EC2756500_RS11805 or EC2756500_RS08965 | -
phosphatidylglycerol phosphate phosphatase (n-C14:1) | H2O + Phosphatidylglycerophosphate (ditetradec-7-enoyl, n-C14:1) → Phosphatidylglycerol (ditetradec-7-enoyl, n-C14:1) + phosphate | cytosol | 3.1.3.27 | (WP_000154044.1 or EC2756500_RS03540) or (EC2756500_RS08170 or WP_001482714.1) | -
Phosphatidylserine syntase (n-C14:1) | CDP-1,2-ditetradec-7-enoylglycerol + L-serine → CMP + H+ + phosphatidylserine (ditetradec-7-enoyl, n-C14:1) | cytosol | 2.7.8.8 | EC2756500_RS15740 | -
Phosphatidylserine decarboxylase (n-C14:1) | H+ + phosphatidylserine (ditetradec-7-enoyl, n-C14:1) → CO2 + phosphatidylethanolamine (ditetradec-7-enoyl, n-C14:1) | cytosol | 4.1.1.65 | EC2756500_RS25160 | -
Lysophospholipase L1 (2-acylglycerophosphotidate, n-C14:1) | 1-tetradec-7-enoyl-sn-glycerol 3-phosphate + H2O → Glycerol 3-phosphate + H+ + tetradecenoate (n-C14:1) | cytosol | 3.1.1.5 | EC2756500_RS23295 or WP_000487654.1 | -
glycerol-3-phosphate acyltransferase (C16:0) | Glycerol 3-phosphate + Palmitoyl-ACP (n-C16:0ACP) → 1-hexadecanoyl-sn-glycerol 3-phosphate + acyl carrier protein | cytosol | 2.3.1.15 | (EC2756500_RS24415 or WP_001272796.1) or (EC2756500_RS19115 and EC2756500_RS07070) | -
palmitoyl-1-acylglycerol-3-phosphate O-acyltransferase | 1-hexadecanoyl-sn-glycerol 3-phosphate + Palmitoyl-CoA (n-C16:0CoA) → CoA + 1,2-dihexadecanoyl-sn-glycerol 3-phosphate | cytosol | 2.3.1.51 | WP_000965712.1 or EC2756500_RS18910 or WP_032196090.1 | -
CDP-diacylglycerol synthetase (n-C16:0) | CTP + H+ + 1,2-dihexadecanoyl-sn-glycerol 3-phosphate → CDP-1,2-dihexadecanoylglycerol + Diphosphate | cytosol | 2.7.7.41 | WP_000922446.1 or EC2756500_RS02290 or EC2756500_RS08970 | -
CDP-Diacylglycerol pyrophostatase (n-C16:0) | CDP-1,2-dihexadecanoylglycerol + H2O → CMP + 2 H+ + 1,2-dihexadecanoyl-sn-glycerol 3-phosphate | cytosol | 3.6.1.26 | EC2756500_RS23775 | -
Phosphatidylglycerol synthase (n-C16:0) | CDP-1,2-dihexadecanoylglycerol + Glycerol 3-phosphate → CMP + H+ + Phosphatidylglycerophosphate (dihexadecanoyl, n-C16:0) | cytosol | 2.7.8.5 | WP_001160187.1 or EC2756500_RS08965 or EC2756500_RS11805 | -
phosphatidylglycerol phosphate phosphatase (n-C16:0) | H2O + Phosphatidylglycerophosphate (dihexadecanoyl, n-C16:0) → Phosphatidylglycerol (dihexadecanoyl, n-C16:0) + phosphate | cytosol | 3.1.3.27 | (EC2756500_RS03540 or WP_000154044.1) or (WP_001482714.1 or EC2756500_RS08170) | -
Phosphatidylserine syntase (n-C16:0) | CDP-1,2-dihexadecanoylglycerol + L-serine → CMP + H+ + phosphatidylserine (dihexadecanoyl, n-C16:0) | cytosol | 2.7.8.8 | EC2756500_RS15740 | -
Phosphatidylserine decarboxylase (n-C16:0) | H+ + phosphatidylserine (dihexadecanoyl, n-C16:0) → CO2 + phosphatidylethanolamine (dihexadecanoyl, n-C16:0) | cytosol | 4.1.1.65 | EC2756500_RS25160 | -
1-hexadecanoyl-sn-glycerol 3-phosphate O-acyltransferase (n-C16:0) | 1-hexadecanoyl-sn-glycerol 3-phosphate + Palmitoyl-ACP (n-C16:0ACP) → acyl carrier protein + 1,2-dihexadecanoyl-sn-glycerol 3-phosphate | cytosol | 2.3.1.51 | EC2756500_RS18910 or WP_032196090.1 or WP_000965712.1 | -
Lysophospholipase L1 (2-acylglycerophosphotidate, n-C16:0) | 1-hexadecanoyl-sn-glycerol 3-phosphate + H2O → Glycerol 3-phosphate + H+ + Hexadecanoate (n-C16:0) | cytosol | 3.1.1.5 | WP_000487654.1 or EC2756500_RS23295 | -
glycerol-3-phosphate acyltransferase (C16:1) | Glycerol 3-phosphate + cis-hexadec-9-enoyl-[acyl-carrier protein] (n-C16:1) → 1-hexadec-9-enoyl-sn-glycerol 3-phosphate + acyl carrier protein | cytosol | 2.3.1.15 | (EC2756500_RS24415 or WP_001272796.1) or (EC2756500_RS19115 and EC2756500_RS07070) | -
1-hexadec-7-enoyl-sn-glycerol 3-phosphate O-acyltransferase (n-C16:1) | 1-hexadec-9-enoyl-sn-glycerol 3-phosphate + cis-hexadec-9-enoyl-[acyl-carrier protein] (n-C16:1) → acyl carrier protein + 1,2-dihexadec-9-enoyl-sn-glycerol 3-phosphate | cytosol | 2.3.1.51 | WP_032196090.1 or EC2756500_RS18910 or WP_000965712.1 | -
CDP-diacylglycerol synthetase (n-C16:1) | CTP + H+ + 1,2-dihexadec-9-enoyl-sn-glycerol 3-phosphate → CDP-1,2-dihexadec-9-enoylglycerol + Diphosphate | cytosol | 2.7.7.41 | EC2756500_RS08970 or EC2756500_RS02290 or WP_000922446.1 | -
CDP-Diacylglycerol pyrophostatase (n-C16:1) | CDP-1,2-dihexadec-9-enoylglycerol + H2O → CMP + 2 H+ + 1,2-dihexadec-9-enoyl-sn-glycerol 3-phosphate | cytosol | 3.6.1.26 | EC2756500_RS23775 | -
Phosphatidylglycerol synthase (n-C16:1) | CDP-1,2-dihexadec-9-enoylglycerol + Glycerol 3-phosphate → CMP + H+ + Phosphatidylglycerophosphate (dihexadec-9-enoyl, n-C16:1) | cytosol | 2.7.8.5 | EC2756500_RS11805 or EC2756500_RS08965 or WP_001160187.1 | -
phosphatidylglycerol phosphate phosphatase (n-C16:1) | H2O + Phosphatidylglycerophosphate (dihexadec-9-enoyl, n-C16:1) → Phosphatidylglycerol (dihexadec-9-enoyl, n-C16:1) + phosphate | cytosol | 3.1.3.27 | (WP_000154044.1 or EC2756500_RS03540) or (EC2756500_RS08170 or WP_001482714.1) | -
Phosphatidylserine syntase (n-C16:1) | CDP-1,2-dihexadec-9-enoylglycerol + L-serine → CMP + H+ + phosphatidylserine (dihexadec-9-enoyl, n-C16:1) | cytosol | 2.7.8.8 | EC2756500_RS15740 | -
Phosphatidylserine decarboxylase (n-C16:1) | H+ + phosphatidylserine (dihexadec-9-enoyl, n-C16:1) → CO2 + phosphatidylethanolamine (dihexadec-9enoyl, n-C16:1) | cytosol | 4.1.1.65 | EC2756500_RS25160 | -
Lysophospholipase L1 (2-acylglycerophosphotidate, n-C16:1) | 1-hexadec-9-enoyl-sn-glycerol 3-phosphate + H2O → Glycerol 3-phosphate + H+ + Hexadecenoate (n-C16:1) | cytosol | 3.1.1.5 | EC2756500_RS23295 or WP_000487654.1 | -
glycerol-3-phosphate acyltransferase (C18:0) | Glycerol 3-phosphate + Octadecanoyl-ACP (n-C18:0ACP) → 1-octadecanoyl-sn-glycerol 3-phosphate + acyl carrier protein | cytosol | 2.3.1.15 | (WP_001272796.1 or EC2756500_RS24415) or (EC2756500_RS19115 and EC2756500_RS07070) | -
stearoyl-1-acylglycerol-3-phosphate O-acyltransferase | 1-octadecanoyl-sn-glycerol 3-phosphate + Stearoyl-CoA (n-C18:0CoA) → CoA + 1,2-dioctadecanoyl-sn-glycerol 3-phosphate | cytosol | 2.3.1.51 | WP_000965712.1 or WP_032196090.1 or EC2756500_RS18910 | -
CDP-diacylglycerol synthetase (n-C18:0) | CTP + H+ + 1,2-dioctadecanoyl-sn-glycerol 3-phosphate → CDP-1,2-dioctadecanoylglycerol + Diphosphate | cytosol | 2.7.7.41 | WP_000922446.1 or EC2756500_RS02290 or EC2756500_RS08970 | -
CDP-Diacylglycerol pyrophostatase (n-C18:0) | CDP-1,2-dioctadecanoylglycerol + H2O → CMP + 2 H+ + 1,2-dioctadecanoyl-sn-glycerol 3-phosphate | cytosol | 3.6.1.26 | EC2756500_RS23775 | -
Phosphatidylglycerol synthase (n-C18:0) | CDP-1,2-dioctadecanoylglycerol + Glycerol 3-phosphate → CMP + H+ + Phosphatidylglycerophosphate (dioctadecanoyl, n-C18:0) | cytosol | 2.7.8.5 | EC2756500_RS08965 or EC2756500_RS11805 or WP_001160187.1 | -
phosphatidylglycerol phosphate phosphatase (n-C18:0) | H2O + Phosphatidylglycerophosphate (dioctadecanoyl, n-C18:0) → Phosphatidylglycerol (dioctadecanoyl, n-C18:0) + phosphate | cytosol | 3.1.3.27 | (EC2756500_RS03540 or WP_000154044.1) or (EC2756500_RS08170 or WP_001482714.1) | -
Phosphatidylserine syntase (n-C18:0) | CDP-1,2-dioctadecanoylglycerol + L-serine → CMP + H+ + phosphatidylserine (dioctadecanoyl, n-C18:0) | cytosol | 2.7.8.8 | EC2756500_RS15740 | -
Phosphatidylserine decarboxylase (n-C18:0) | H+ + phosphatidylserine (dioctadecanoyl, n-C18:0) → CO2 + phosphatidylethanolamine (dioctadecanoyl, n-C18:0) | cytosol | 4.1.1.65 | EC2756500_RS25160 | -
1-octadecanoyl-sn-glycerol 3-phosphate O-acyltransferase (n-C18:0) | 1-octadecanoyl-sn-glycerol 3-phosphate + Octadecanoyl-ACP (n-C18:0ACP) → acyl carrier protein + 1,2-dioctadecanoyl-sn-glycerol 3-phosphate | cytosol | 2.3.1.51 | EC2756500_RS18910 or WP_032196090.1 or WP_000965712.1 | -
Lysophospholipase L1 (2-acylglycerophosphotidate, n-C18:0) | 1-octadecanoyl-sn-glycerol 3-phosphate + H2O → Glycerol 3-phosphate + H+ + octadecanoate (n-C18:0) | cytosol | 3.1.1.5 | WP_000487654.1 or EC2756500_RS23295 | -
glycerol-3-phosphate acyltransferase (C18:1) | Glycerol 3-phosphate + cis-octadec-11-enoyl-[acyl-carrier protein] (n-C18:1) → 1-octadec-11-enoyl-sn-glycerol 3-phosphate + acyl carrier protein | cytosol | 2.3.1.15 | (WP_001272796.1 or EC2756500_RS24415) or (EC2756500_RS19115 and EC2756500_RS07070) | -
1-octadec-7-enoyl-sn-glycerol 3-phosphate O-acyltransferase (n-C18:1) | 1-octadec-11-enoyl-sn-glycerol 3-phosphate + cis-octadec-11-enoyl-[acyl-carrier protein] (n-C18:1) → acyl carrier protein + 1,2-dioctadec-11-enoyl-sn-glycerol 3-phosphate | cytosol | 2.3.1.51 | EC2756500_RS18910 or WP_032196090.1 or WP_000965712.1 | -
CDP-diacylglycerol synthetase (n-C18:1) | CTP + H+ + 1,2-dioctadec-11-enoyl-sn-glycerol 3-phosphate → CDP-1,2-dioctadec-11-enoylglycerol + Diphosphate | cytosol | 2.7.7.41 | WP_000922446.1 or EC2756500_RS08970 or EC2756500_RS02290 | -
CDP-Diacylglycerol pyrophostatase (n-C18:1) | CDP-1,2-dioctadec-11-enoylglycerol + H2O → CMP + 2 H+ + 1,2-dioctadec-11-enoyl-sn-glycerol 3-phosphate | cytosol | 3.6.1.26 | EC2756500_RS23775 | -
Phosphatidylglycerol synthase (n-C18:1) | CDP-1,2-dioctadec-11-enoylglycerol + Glycerol 3-phosphate → CMP + H+ + Phosphatidylglycerophosphate (dioctadec-11-enoyl, n-C18:1) | cytosol | 2.7.8.5 | EC2756500_RS11805 or EC2756500_RS08965 or WP_001160187.1 | -
phosphatidylglycerol phosphate phosphatase (n-C18:1) | H2O + Phosphatidylglycerophosphate (dioctadec-11-enoyl, n-C18:1) → Phosphatidylglycerol (dioctadec-11-enoyl, n-C18:1) + phosphate | cytosol | 3.1.3.27 | (WP_000154044.1 or EC2756500_RS03540) or (WP_001482714.1 or EC2756500_RS08170) | -
Phosphatidylserine syntase (n-C18:1) | CDP-1,2-dioctadec-11-enoylglycerol + L-serine → CMP + H+ + phosphatidylserine (dioctadec-11-enoyl, n-C18:1) | cytosol | 2.7.8.8 | EC2756500_RS15740 | -
Phosphatidylserine decarboxylase (n-C18:1) | H+ + phosphatidylserine (dioctadec-11-enoyl, n-C18:1) → CO2 + phosphatidylethanolamine (dioctadec-11-enoyl, n-C18:1) | cytosol | 4.1.1.65 | EC2756500_RS25160 | -
Lysophospholipase L1 (2-acylglycerophosphotidate, n-C18:1) | 1-octadec-11-enoyl-sn-glycerol 3-phosphate + H2O → Glycerol 3-phosphate + H+ + octadecenoate (n-C18:1) | cytosol | 3.1.1.5 | WP_000487654.1 or EC2756500_RS23295 | -
anteisopentadecanoyl-glycerol-3-phosphate O-acyltransferase | fa4coa,Anteiso-C15:0 CoA Anteisopentadecanoyl-CoA + Glycerol 3-phosphate + H+ → 1-anteisopentadecanoyl-sn-glycerol 3-phosphate (12-methyl-tetradecanoyl, anteiso-C15) + CoA | cytosol | 2.3.1.15 | (EC2756500_RS24415 or WP_001272796.1) or (EC2756500_RS07070 and EC2756500_RS19115) | -
anteisopentadecanoyl-1-acylglycerol-3-phosphate O-acyltransferase | 1-anteisopentadecanoyl-sn-glycerol 3-phosphate (12-methyl-tetradecanoyl, anteiso-C15) + fa4coa,Anteiso-C15:0 CoA Anteisopentadecanoyl-CoA → CoA + H+ + 1,2-dianteisopentadecanoyl-sn-glycerol 3-phosphate (12-methyl-tetradecanoyl, anteiso-C15) | cytosol | 2.3.1.51 | WP_000965712.1 or EC2756500_RS18910 or WP_032196090.1 | -
anteisopentadecanoyl-phosphatidate cytidylyltransferase | CTP + H+ + 1,2-dianteisopentadecanoyl-sn-glycerol 3-phosphate (12-methyl-tetradecanoyl, anteiso-C15) → CDP-1,2-dianteisopentadecanoylglycerol (12-methyl-tetradecanoyl, anteiso-C15) + Diphosphate | cytosol | 2.7.7.41 | WP_000922446.1 or EC2756500_RS02290 or EC2756500_RS08970 | -
anteisopentadecanoyl-CDPdiacylglycerolsn-glycerol-3-phosphate 3-phosphatidyltransferase | CDP-1,2-dianteisopentadecanoylglycerol (12-methyl-tetradecanoyl, anteiso-C15) + Glycerol 3-phosphate → CMP + H+ + Phosphatidylglycerophosphate (12-methyl-tetradecanoyl, anteiso-C15) | cytosol | 2.7.8.5 | WP_001160187.1 or EC2756500_RS08965 or EC2756500_RS11805 | -
anteisopentadecanoyl-Phosphatidylglycerophosphate phosphohydrolase | H2O + Phosphatidylglycerophosphate (12-methyl-tetradecanoyl, anteiso-C15) → Phosphatidylglycerol (12-methyl-tetradecanoyl, anteiso-C15) + phosphate | cytosol | 3.1.3.27 | (WP_000154044.1 or EC2756500_RS03540) or (WP_001482714.1 or EC2756500_RS08170) | -
anteisopentadecanoyl-CDPdiacylglycerol-serine O-phosphatidyltransferase | CDP-1,2-dianteisopentadecanoylglycerol (12-methyl-tetradecanoyl, anteiso-C15) + L-serine → CMP + H+ + Phosphatidylserine (12-methyl-tetradecanoyl, anteiso-C15) | cytosol | 2.7.8.8 | EC2756500_RS15740 | -
anteisopentadecanoyl-phosphatidylserine decarboxylase | H+ + Phosphatidylserine (12-methyl-tetradecanoyl, anteiso-C15) → CO2 + Phosphatidylethanolamine (12-methyl-tetradecanoyl, anteiso-C15) | cytosol | 4.1.1.65 | EC2756500_RS25160 | -
anteisoheptadecanoyl-glycerol-3-phosphate O-acyltransferase | fa12coa,Anteiso-C17:0 CoA Anteisoheptadecanoyl-CoA + Glycerol 3-phosphate → 1-anteisoheptadecanoyl-sn-glycerol 3-phosphate (14-methyl-hexadecanoyl, anteiso-C17) + CoA | cytosol | 2.3.1.15 | (WP_001272796.1 or EC2756500_RS24415) or (EC2756500_RS07070 and EC2756500_RS19115) | -
anteisoheptadecanoyl-1-acylglycerol-3-phosphate O-acyltransferase | 1-anteisoheptadecanoyl-sn-glycerol 3-phosphate (14-methyl-hexadecanoyl, anteiso-C17) + fa12coa,Anteiso-C17:0 CoA Anteisoheptadecanoyl-CoA → CoA + 1,2-dianteisoheptadecanoyl-sn-glycerol 3-phosphate (14-methyl-hexadecanoyl, anteiso-C17) | cytosol | 2.3.1.51 | WP_000965712.1 or WP_032196090.1 or EC2756500_RS18910 | -
anteisoheptadecanoyl-phosphatidate cytidylyltransferase | CTP + H+ + 1,2-dianteisoheptadecanoyl-sn-glycerol 3-phosphate (14-methyl-hexadecanoyl, anteiso-C17) → CDP-1,2-dianteisoheptadecanoylglycerol (14-methyl-hexadecanoyl, anteiso-C17) + Diphosphate | cytosol | 2.7.7.41 | EC2756500_RS02290 or EC2756500_RS08970 or WP_000922446.1 | -
anteisoheptadecanoyl-CDPdiacylglycerolsn-glycerol-3-phosphate 3-phosphatidyltransferase | CDP-1,2-dianteisoheptadecanoylglycerol (14-methyl-hexadecanoyl, anteiso-C17) + Glycerol 3-phosphate → CMP + H+ + Phosphatidylglycerophosphate (14-methyl-hexadecanoyl, anteiso-C17) | cytosol | 2.7.8.5 | WP_001160187.1 or EC2756500_RS11805 or EC2756500_RS08965 | -
anteisoheptadecanoyl-Phosphatidylglycerophosphate phosphohydrolase | H2O + Phosphatidylglycerophosphate (14-methyl-hexadecanoyl, anteiso-C17) → Phosphatidylglycerol (14-methyl-hexadecanoyl, anteiso-C17) + phosphate | cytosol | 3.1.3.27 | (EC2756500_RS03540 or WP_000154044.1) or (EC2756500_RS08170 or WP_001482714.1) | -
anteisoheptadecanoyl-CDPdiacylglycerol-serine O-phosphatidyltransferase | CDP-1,2-dianteisoheptadecanoylglycerol (14-methyl-hexadecanoyl, anteiso-C17) + L-serine → CMP + H+ + Phosphatidylserine (14-methyl-hexadecanoyl, anteiso-C17) | cytosol | 2.7.8.8 | EC2756500_RS15740 | -